Lactobacillus reuteri strain 105k (Tjmoutinho/Lactobacillus): alpha-Linolenic acid metabolism
Organism: Limosilactobacillus reuteri
3 reactions and 1 gene.
The model file names no subsystems; reactions are grouped by the subsystem or pathway that their identifiers have in BiGG, VMH, KEGG or MetaCyc, so a group may be only a fragment of its pathway.

1. rxn07680, EC 1.1.1.211, 1.1.1.35
   NAD + 3-Hydroxy-OPC8-CoA ⇌ NADH + H+ + 3-Oxo-OPC8-CoA  (cytosol)
   Genes: 1598_._338_._peg_._948

2. rxn07688, EC 1.1.1.211, 1.1.1.35
   NAD + 3-Hydroxy-OPC4-CoA ⇌ NADH + H+ + 3-Oxo-OPC4-CoA  (cytosol)
   Genes: 1598_._338_._peg_._948

3. rxn07684, EC 1.1.1.211, 1.1.1.35
   NAD + 3-Hydroxy-OPC6-CoA ⇌ NADH + H+ + 3-Oxo-OPC6-CoA  (cytosol)
   Genes: 1598_._338_._peg_._948